Phenylalanine, tyrosine and tryptophan biosynthesis in an organism or community that the file does not name
Subsystem of SRR9206270.asm1 (Gibbons-Lab/2021_microbiome_course_data), a genome-scale metabolic model of an organism or community that the file does not name. It holds 3 reactions and 4 genes.
The model file names no subsystems; reactions are grouped by the subsystem or pathway that their identifiers have in BiGG, VMH, KEGG or MetaCyc, so a group may be only a fragment of its pathway.

1. Anthranilate synthase 2 (ANS2), EC 4.1.3.27
   Chorismate + Ammonium -> Anthranilate + H2O + H+ + Pyruvate  (cytosol)
   Genes: k141_16_46 or k141_16_47 or (k141_16_46 and k141_16_47)
   KEGG R00985; MetaNetX MNXR95844

2. L-Arogenate hydro-lyase (AROH), EC 4.2.1.51, 4.2.1.91
   L-Arogenate -> CO2 + H2O + L-Phenylalanine  (cytosol)
   Genes: k141_50_20
   Rhea 12536, 12537; KEGG R00691; MetaNetX MNXR95958

3. Quinate dehydrogenase  NADP (QUIDHy)
   NADP+ + Quinate <-> 3-Dehydroquinate + H+ + NADPH  (cytosol)
   Genes: k141_112_123

Genes: k141_16_46, k141_16_47, k141_50_20, k141_112_123